One subsystem of 1496.5990.PATRIC.KEGGprot.bhi (csbl/cdifficile_diet_interactions), a genome-scale metabolic model of an organism or community that the file does not name: 9 reactions and 14 genes.
The model file names no subsystems; reactions are grouped by the subsystem or pathway that their identifiers have in BiGG, VMH, KEGG or MetaCyc, so a group may be only a fragment of its pathway.
Identifiers like cdf:CD630_20830 are KEGG genes, often of other species, which seem to stand in for this genome's matching genes.

reaction | equation | compartment | EC | gene rule | PMID
5,6-dihydro-5-fluorouracil amidohydrolase | 5-Fluorodihydrouracil + H2O <=> 2-Fluoro-3-ureidopropionic acid + H+ | cytosol | 3.5.2.2 | cdf:CD630_20830 or cdf:CD630_31780 | -
6-Methylthiopurine 5'-Monophosphate Ribonucleotide:Diphosphate Phospho-D-Ribosyltransferase | 6-Methylmercaptopurine + PRPP <=> 6-Methylthioinosine-5'-monophosphate + PPi + H+ | cytosol | 2.4.2.8 | cdf:CD630_26910 or cdc:CD196_3045 | -
6-Thioinosine 5'-Monophosphate:Diphosphate Phospho-D-Ribosyltransferase | Mercaptopurine + PRPP <=> 6-Thioinosine 5'-monophosphate + PPi + H+ | cytosol | 2.4.2.8 | cdf:CD630_26910 or cdc:CD196_3045 | -
6-thioinosine 5'-monophosphate:NAD+ oxidoreductase | H2O + NAD + 6-Thioinosine 5'-monophosphate <=> 6-Thioxanthine 5'-monophosphate + NADH + H+ | cytosol | 1.1.1.205 | mru:mru_1208 or cdf:CD630_23350 or mka:MK1600 or nir:NSED_00660 or mfs:MFS40622_0148 | -
6-Thioxanthine 5'-Monophosphate:L-Glutamine Amido-Ligase (Amp-Forming) | H2O + ATP + L-Glutamine + 6-Thioxanthine 5'-monophosphate <=> 6-Thioguanosine monophosphate + PPi + AMP + L-Glutamate + 3 H+ | cytosol | 6.3.5.2 | cdf:CD630_01980 | -
6-Thioguanosine Monophosphate:Diphosphate Phospho-D-Ribosyltransferase | Thioguanine + PRPP <=> 6-Thioguanosine monophosphate + PPi + H+ | cytosol | 2.4.2.8 | cdf:CD630_26910 or cdc:CD196_3045 | -
5-fluorouridine:phosphate alpha-D-ribosyltransferase | 5-FU + Ribose 1-phosphate => 5-Fluorouridine + Phosphate | cytosol | 2.4.2.3 | spoa:EQM13_03920 | -
ATP:5-fluorouridine 5'-phosphotransferase | 5-Fluorouridine + ATP <=> 5-Fluorouridine monophosphate + ADP + H+ | cytosol | 2.7.1.48 | cdc:CD196_0498 or ial:IALB_0134 | -
5'-deoxy-5-fluorocytidine aminohydrolase | 5'-Deoxy-5-fluorocytidine + H2O + H+ <=> Doxifluridine + NH3 | cytosol | 3.5.4.5 | cdf:CD630_24380 | -

Genes: mru:mru_1208, cdf:CD630_23350, mka:MK1600, nir:NSED_00660, mfs:MFS40622_0148, cdf:CD630_20830, cdf:CD630_31780, cdf:CD630_26910, cdc:CD196_3045, cdc:CD196_0498, ial:IALB_0134, cdf:CD630_01980, spoa:EQM13_03920, cdf:CD630_24380

Subsystem: Drug metabolism - other enzymes